1588754.0 (lanl/friendlyNets): Arginine and proline metabolism
Organism: Veillonellaceae bacterium DNF00626
6 reactions and 3 genes.
The model file names no subsystems; reactions are grouped by the subsystem or pathway that their identifiers have in BiGG, VMH, KEGG or MetaCyc, so a group may be only a fragment of its pathway.

1. L-ornithine carboxy-lyase (putrescine-forming) (rxn00470_c0), EC 4.1.1.17
   Ornithine + H+ → Putrescine + CO2  (cytosol)
   Genes: WP_068720649.1

2. 4-Guanidinobutanamide amidohydrolase (rxn02275_c0), EC 3.5.1.4
   4-Guanidinobutanamide + H2O → 4-Guanidinobutanoate + NH3  (cytosol)
   Genes: WP_068721161.1

3. 4-Aminobutyraldehyde:NAD+ oxidoreductase (rxn01459_c0), EC 1.2.1.3
   4-Aminobutanal + H2O + NADP → GABA + NADPH + 2 H+  (cytosol)
   Genes: WP_068721043.1

4. 4-aminobutanal:NAD+ 1-oxidoreductase (rxn01851_c0), EC 1.2.1.-, 1.2.1.19, 1.2.1.3
   H2O + NAD + 4-Aminobutanal → NADH + 2 H+ + GABA  (cytosol)
   Genes: WP_068721043.1

5. L-glutamate 5-semialdehyde dehydratase (spontaneous) (rxn02374_c0)
   L-Glutamate5-semialdehyde → 1-Pyrroline-5-carboxylate + H2O + H+  (cytosol)

6. Carbamoyl-phosphate:L-ornithine carbamoyltransferase (rxn01019_c0), EC 2.1.3.3
   Ornithine + Carbamoylphosphate → Phosphate + H+ + Citrulline  (cytosol)

Genes: WP_068720649.1, WP_068721161.1, WP_068721043.1